SRR9205699.asm1 (Gibbons-Lab/2021_microbiome_course_data): genome-scale metabolic model of an organism or community that the file does not name
File SRR9205699.asm1.xml.gz in the GitHub repository Gibbons-Lab/2021_microbiome_course_data.
Description: This model was built with CarveMe version 1.5.1

The model has 2003 reactions, 1245 metabolites and 520 genes. Metabolites by compartment: cytosol 832, periplasm 215, extracellular space 198.
The model file names no subsystems; reactions are grouped by the subsystem or pathway that their identifiers have in BiGG, VMH, KEGG or MetaCyc, so a group may be only a fragment of its pathway.

Subsystems (reactions, genes):
- Exchange and demand reactions: 191, 0
- Transport, Inner Membrane: 153, 46
- Transport: 104, 55
- Nucleotide Salvage Pathway: 102, 45
- Alternate Carbon Metabolism: 94, 75
- Glycerophospholipid metabolism: 94, 12
- Cofactor and Prosthetic Group Biosynthesis: 90, 77
- PHAs Metabolism: 70, 3
- Transport, Outer Membrane Porin: 66, 2
- Inorganic Ion Transport and Metabolism: 51, 35
- Cell Envelope Biosynthesis: 46, 28
- Nucleotide Metabolism: 46, 18
- Transport, extracellular: 32, 20
- Amino Acid Metabolism: 30, 20
- Glycolysis / Gluconeogenesis: 29, 36
- Reactions with no subsystem: 28, 21
- Purine and Pyrimidine Biosynthesis: 28, 28
- Arginine and proline metabolism: 26, 21
- Murein Recycling: 23, 10
- Methionine Metabolism: 23, 12
- Oxidative Phosphorylation: 23, 26
- Transport, Outer Membrane: 22, 7
- Histidine metabolism: 21, 15
- Pyruvate metabolism: 20, 24
- Valine, leucine, and isoleucine metabolism: 20, 15
- Pyrimidine metabolism: 19, 5
- Tyrosine, Tryptophan, and Phenylalanine Metabolism: 18, 16
- Butanoate metabolism: 17, 12
- Membrane Lipid Metabolism: 16, 9
- Folate Metabolism: 16, 15
- Transport, solvent extrusion: 16, 7
- Threonine and Lysine Metabolism: 16, 21
- Fatty Acid Metabolism: 16, 6
- Cysteine Metabolism: 15, 15
- Cofactor and Prosthetic Group Metabolism: 15, 19
- Glycine and Serine Metabolism: 14, 15
- Amino acids and related molecules: 13, 12
- Citric Acid Cycle: 12, 12
- Pentose phosphate pathway: 12, 10
- Xenobiotic tolerance: 11, 3
- Nucleotides and nucleic acids: 10, 6
- ATP-driven transport: 10, 4
- Starch and sucrose metabolism: 10, 11
- Alanine and Aspartate Metabolism: 9, 10
- Central Metabolism: 8, 12
- Purine metabolism: 8, 5
- Polyprenyl Metabolism: 8, 4
- Glutamate metabolism: 8, 10
- Murein Biosynthesis: 8, 5
- Metabolite Repair: 8, 1
- Lysine biosynthesis: 7, 6
- Glycine, serine and threonine metabolism: 7, 9
- NAD Metabolism: 7, 6
- Lipid Metabolism: 7, 4
- Fructose and mannose metabolism: 6, 4
- Carbohydrates and related molecules: 6, 4
- Folate biosynthesis: 6, 3
- Valine, leucine and isoleucine degradation: 6, 3
- Iron uptake and metabolism: 6, 4
- Lipids: 5, 6
- Fatty Acid Degradation: 5, 6
- Nucleotides: 5, 2
- Transport, ABC system: 5, 5
- Nitrogen metabolism: 5, 4
- Methylglyoxal Metabolism: 5, 7
- Aromatic Compound degradation: 5, 2
- Fatty acid activation: 5, 5
- Anaplerotic Reactions: 5, 5
- Propanoate metabolism: 4, 2
- Selenoamino acid metabolism: 4, 3
- Energy Production and Conversion: 4, 3
- Alginate biosynthesis: 4, 2
- Pyrimidine catabolism: 4, 2
- Heavy Metal Tolerance: 4, 2
- Redox Metabolism: 4, 4
- Galactose metabolism: 4, 3
- Glyoxylate and dicarboxylate metabolism: 4, 4
- Fatty acid synthesis: 4, 6
- Terpenoid backbone biosynthesis: 4, 3
- Xylan Metabolism: 4, 2
- Carbohydrate Metabolism: 3, 2
- Pentose and glucuronate interconversions: 3, 2
- Amino acid metabolism: Valine, Leucine and Isoleucine biosynthesis: 3, 2
- Riboflavin metabolism: 3, 4
- Purine metabolism (De novo): 3, 4
- Sulfur metabolism: 3, 1
- Nicotinate and nicotinamide metabolism: 3, 1
- Secondary transporters: 3, 3
- Alternate Carbon and Nitrogen source, D Amino acids Metabolism: 3, 1
- One carbon pool by folate: 3, 5
- Stickland Reaction: 3, 2
- Channel-type facilitator: 3, 6
- Cell Wall/Membrane/Envelope Metabolism: 3, 3
- TCA cycle: 3, 5
- Pantothenate and CoA biosynthesis: 2, 2
- Transport of unknown mechanism: 2, 0
- beta-Alanine metabolism: 2, 3
- Phenylalanine, tyrosine and tryptophan biosynthesis: 2, 2
- ROS Detoxification: 2, 3
- Energy Metabolism: 2, 3
- Glucan Metabolism: 2, 2
- Mannan Metabolism: 2, 1
- Biomass and maintenance functions: 2, 2
- Gluconeogenesis: 2, 1
- Aminosugar metabolism: 2, 3
- Alternate Carbon: 1, 1
- Urea cycle and metabolism of amino groups: 1, 0
- PHB byosynthesis: 1, 1
- Aminosugars metabolism: 1, 0
- Alternate Carbon, Butanediol Metabolism: 1, 1
- Amino acid metabolism: Cysteine and Methionine metabolism: 1, 1
- IMP Biosynthesis: 1, 2
- Glycerolipid metabolism: 1, 3
- Ubiquinone Biosynthesis: 1, 1
- Cofactor and Prosthetic Group Biosynthesis, Pantothenate and CoA Biosynthesis: 1, 1
- Urea cycle/amino group metabolism: 1, 1
- Cell Envelope Biosynthesis, Cellulose Metabolism: 1, 1
- Other Amino Acid Metabolism: 1, 2
- Other function: 1, 1
- Membrane bioenergetics: 1, 2
- Cholesterol metabolism: 1, 3
- Alternate Carbon, Ascorbate and Aldarate Metabolism: 1, 0
- Putative Transporters: 1, 1
- Glyoxylate Metabolism: 1, 1
- Photorespiration/Glyoxylate Degredation: 1, 1
- Glutathione metabolism: 1, 2
- Teichoic acid biosynthesis: 1, 1
- Sulfite metabolism: 1, 0
- Citrate cycle (TCA cycle): 1, 1
- Fatty acid elongation: 1, 5
- Laminarine Metabolism: 1, 2
- Lysine metabolism: 1, 1
- Cofactor and Prosthetic Group Biosynthesis, Terpenoid backbone biosynthesis: 1, 1
- Inositol phosphate metabolism: 1, 0
- Cofactor biosynthesis: Folate biosynthesis: 1, 2
- Other: 1, 0
- Nitrite metabolism: 1, 1
- Ubiquinone and other terpenoid-quinone biosynthesis: 1, 0
- Vitamin B6 metabolism: 1, 0
- Aromatic Compounds Degradation, Phenylacetyl CoA Catabolom: 1, 0
- Vitamins and Cofactor Biosynthesis: 1, 1
- CoA Biosynthesis: 1, 1
- Translation: 1, 1
- PEP-dependent transporter: 1, 1
- Glycogen and sucrose metabolism: 1, 1
- Thiamine metabolism: 1, 0
- Tryptophan metabolism: 1, 2
- Peptidoglycan Metabolism: 1, 1

Biomass reaction Biomass reaction: 0.000223 10-Formyltetrahydrofolate + 0.513689 L-Alanine + 0.000223 S-Adenosyl-L-methionine + 0.295792 L-Arginine + 0.241055 L-Asparagine + 0.241055 L-Aspartate + 54.1248 ATP + 0.005205 Calcium + 0.005205 Chloride + 0.000576 Coenzyme A + 0.0001 Co2+ + 0.133508 CTP + 0.000709 Copper + 0.09158 L-Cysteine + 0.026166 DATP + 0.027017 DCTP + 0.027017 DGTP + 0.026166 DTTP + 0.000223 Flavin adenine dinucleotide oxidized + 0.006715 Fe2+ + 0.007808 Iron (Fe3+) + 0.26316 L-Glutamine + 0.26316 L-Glutamate + 0.612638 Glycine + 0.215096 GTP + 48.6015 H2O + 0.094738 L-Histidine + 0.290529 L-Isoleucine + 0.195193 Potassium + 0.450531 L-Leucine + 0.343161 L-Lysine + 0.153686 L-Methionine + 0.008675 Magnesium + 0.000223 5,10-Methylenetetrahydrofolate + 0.000691 Manganese + 0.0001 Menaquinol 8 + 0.001831 Nicotinamide adenine dinucleotide + 0.000447 Nicotinamide adenine dinucleotide phosphate + 0.185265 L-Phenylalanine + 0.221055 L-Proline + 0.000223 Pyridoxal 5'-phosphate + 0.000223 Riboflavin C17H20N4O6 + 0.215792 L-Serine + 0.004338 Sulfate + 0.000223 5,6,7,8-Tetrahydrofolate + 0.000223 Thiamine diphosphate + 0.253687 L-Threonine + 0.056843 L-Tryptophan + 0.137896 L-Tyrosine + 0.1 Undecaprenyl-diphospho-N-acetylmuramoyl-(N-acetylglucosamine)-L-ala-D-glu-meso-2,6-diaminopimeloyl-D-ala-D-ala + 0.144104 UTP + 0.423162 L-Valine + 0.000341 Zinc => 53.95 ADP + 53.95 H+ + 53.9457 Phosphate + 0.773903 Diphosphate